Reactions with no subsystem in Niastella koreensis (strain DSM 17620 / KACC 11465 / GR20-10) (part 1 of 9)
Subsystem of Path2Models BMID000000140932, a genome-scale metabolic model of Niastella koreensis (strain DSM 17620 / KACC 11465 / GR20-10). It holds 992 reactions and 898 genes.

- H2O + cystathionine <-> homocysteine zwitterion + NH4(+) + pyruvate in the intracellular. Cystathionine L-homocysteine-lyase (deaminating) (EC 4.4.1.8), encoded by Niako_0119.
- 2 H(+) + H2O + dioxygen + 4-Imidazolone-5-propanoate <-> NH4(+) + formate + 4-oxoglutaramate in the intracellular. MNXR63351_i, no gene assigned.
- H(+) + formate <-> CO(2) + H2 in the intracellular. R09094, encoded by Niako_2302 or MetaCyc_GHC3_3001_MONOMER.
- H(+) + 3-methyl-2-oxobutanoate + Enzyme N6-(lipoyl)lysine <-> CO(2) + [Dihydrolipoyllysine-residue (2-methylpropanoyl)transferase] S-(2-methylpropanoyl)dihydrolipoyllysine in the intracellular. 3-methyl-2-oxobutanoate:[dihydrolipoyllysine-residue (2-methylpropanoyl)transferase] lipoyllysine 2-oxidoreductase (decarboxylating, acceptor-2-methylpropanoylating) (EC 1.2.4.4), encoded by Niako_0184 or Niako_6452.
- H(+) + (S)-3-methyl-2-oxovalerate + Enzyme N6-(lipoyl)lysine <-> CO(2) + [Dihydrolipoyllysine-residue (2-methylpropanoyl)transferase] S-(2-methylbutanoyl)dihydrolipoyllysine in the intracellular. (S)-3-Methyl-2-oxopentanoate:[dihydrolipoyllysine-residue (2-methylpropanoyl)transferase] lipoyllysine 2-oxidoreductase (decarboxylating, acceptor-2-methylpropanoylating) (EC 1.2.4.4), encoded by Niako_0184 or Niako_6452.
- H(+) + 4-methyl-2-oxopentanoate + Enzyme N6-(lipoyl)lysine <-> CO(2) + [Dihydrolipoyllysine-residue (2-methylpropanoyl)transferase] S-(3-methylbutanoyl)dihydrolipoyllysine in the intracellular. 4-methyl-2-oxopentanoate:[dihydrolipoyllysine-residue (2-methylpropanoyl)transferase] lipoyllysine 2-oxidoreductase (decarboxylating, acceptor-2-methylpropanoylating) (EC 1.2.4.4), encoded by Niako_0184 or Niako_6452.
- CoA + pyruvate + NAD(+) <-> NADH(2-) + CO(2) + acetyl-CoA(4-) in the intracellular. pyruvate:NAD+ 2-oxidoreductase (CoA-acetylating) (EC 1.2.1.-, 1.2.1.51, 1.2.4.1, 1.8.1.4, 2.3.1.12), encoded by Niako_1591 or Niako_2025 or Niako_2284 or Niako_2285 or Niako_2286 or Niako_4385 or Niako_5523 or MetaCyc_GHC3_1610_MONOMER or MetaCyc_GHC3_2308_MONOMER.
- acetyl-CoA(4-) + Carboxybiotin-carboxyl-carrier protein <-> malonyl-CoA(5-) + Holo-[carboxylase] in the intracellular. Acetyl-CoA:carbon-dioxide ligase (ADP-forming) (EC 6.4.1.2), encoded by Niako_0309 or Niako_0310 or Niako_0891 or Niako_4924.
- ATP + bicarbonate + Holo-[carboxylase] <-> Carboxybiotin-carboxyl-carrier protein + ADP + phosphate in the intracellular. biotin-carboxyl-carrier-protein:carbon-dioxide ligase (ADP-forming) (EC 6.3.4.14), encoded by Niako_0310 or Niako_0309 or Niako_0891 or Niako_4924.
- 5,6,7,8-tetrahydrosarcinapterin + acetyl-CoA(4-) <-> 5-methyltetrahydrosarcinapterin(4-) + CoA + carbon monoxide(1+) in the intracellular. Tetrahydrosarcinapterin + Acetyl-CoA <=> 5-Methyl-H4SPT + CoA + CO (EC 2.3.1.-), encoded by Niako_0795 or Niako_0797 or Niako_5158 or Niako_5159 or Niako_5160.
- CoA + β-ketovaleryl-CoA <-> acetyl-CoA(4-) + propanoyl-CoA in the intracellular. MNXR62625_i (EC 2.3.1.9), encoded by MetaCyc_GHC3_1602_MONOMER or MetaCyc_GHC3_5645_MONOMER or MetaCyc_GHC3_7129_MONOMER.
- CoA + 2-methylacetoacetyl-CoA(4-) <-> acetyl-CoA(4-) + propanoyl-CoA in the intracellular. MNXR62028_i (EC 2.3.1.9), encoded by MetaCyc_GHC3_1602_MONOMER or MetaCyc_GHC3_5645_MONOMER or MetaCyc_GHC3_7129_MONOMER.
- H(+) + NADH(2-) + propanoyl-CoA <-> CoA + NAD(+) + propanal in the intracellular. MNXR62675_i (EC 1.2.1.-), no gene assigned.
- CoA + 2-oxoglutarate + NAD(+) <-> NADH(2-) + CO(2) + succinyl-CoA(5-) in the intracellular. 2-Oxoglutarate dehydrogenase complex (EC 1.2.1.52, 1.2.4.2, 1.8.1.4, 2.3.1.61), encoded by Niako_4239 or Niako_4385 or Niako_4417 or Niako_5041 or Niako_5042 or Niako_6514 or Niako_6644.
- 2 H(+) + 2-oxoglutarate + Enzyme N6-(lipoyl)lysine <-> CO(2) + [Dihydrolipoyllysine-residue succinyltransferase] S-succinyldihydrolipoyllysine in the intracellular. 2-oxoglutarate:[dihydrolipoyllysine-residue succinyltransferase]-lipoyllysine 2-oxidoreductase (decarboxylating, acceptor-succinylating) (EC 1.2.4.2), encoded by Niako_4239 or Niako_4385 or Niako_4417 or Niako_5041 or Niako_5042 or Niako_6514 or Niako_6644.
- NAD(+) + (2R,3S)-3-isopropylmalate(2-) <-> NADH(2-) + CO(2) + 4-methyl-2-oxopentanoate in the intracellular. RXN-13158.c (EC 1.1.1.85), encoded by Niako_0101 or Niako_2684 or MetaCyc_GHC3_103_MONOMER or MetaCyc_GHC3_2707_MONOMER.
- H(+) + 4-methyl-2-oxopentanoate + an [apo BCAA dehydrogenase E2 protein] N6-lipoyl-L-lysine <-> a [apo BCAA dehydrogenase E2 protein] N6-S-[3-methylbutanoyl]dihydrolipoyl-L-lysine + CO(2) in the intracellular. MNXR61998_i (EC 1.2.4.4), no gene assigned.
- a [apo BCAA dehydrogenase E2 protein] N6-S-[3-methylbutanoyl]dihydrolipoyl-L-lysine + CoA <-> an [apo BCAA dehydrogenase E2 protein] N6-dihydrolipoyl-L-lysine + isovaleryl-CoA in the intracellular. MNXR61993_i (EC 2.3.1.168), no gene assigned.
- 2-methylbutanoyl-CoA + an [apo BCAA dehydrogenase E2 protein] N6-dihydrolipoyl-L-lysine <-> [lipoamide acyltransferase] N6-S-[2-methylbutanoyl]dihydrolipoyl-L-lysine + CoA in the intracellular. MNXR37192_i (EC 2.3.1.168), no gene assigned.
- (S)-3-methyl-2-oxovalerate + an [apo BCAA dehydrogenase E2 protein] N6-lipoyl-L-lysine <-> [lipoamide acyltransferase] N6-S-[2-methylbutanoyl]dihydrolipoyl-L-lysine + CO(2) in the intracellular. MNXR20554_i (EC 1.2.4.4), no gene assigned.
- CoA + 4-methyl-2-oxopentanoate + NAD(+) <-> NADH(2-) + CO(2) + isovaleryl-CoA in the intracellular. MNXR61624_i (EC 1.2.1.-), encoded by MetaCyc_GHC3_4423_MONOMER.
- an oxidized electron-transfer flavoprotein + isovaleryl-CoA <-> a reduced electron-transfer flavoprotein + 3-methylcrotonyl-CoA in the intracellular. MNXR63858_i (EC 1.3.8.4), no gene assigned.
- crotonoyl-CoA(4-) + a reduced electron-transfer flavoprotein <-> an oxidized electron-transfer flavoprotein + butanoyl-CoA in the intracellular. MNXR20180_i (EC 1.3.8.1), encoded by MetaCyc_GHC3_1000_MONOMER or MetaCyc_GHC3_6566_MONOMER or MetaCyc_GHC3_7048_MONOMER.
- an oxidized electron-transfer flavoprotein + a 2,3,4-saturated fatty acyl CoA <-> a reduced electron-transfer flavoprotein + a trans-2-enoyl-CoA in the intracellular. MNXR61857_i (EC 1.3.8.-), no gene assigned.
- an oxidized electron-transfer flavoprotein + glutaryl-CoA(5-) <-> a reduced electron-transfer flavoprotein + trans-glutaconyl-CoA in the intracellular. MNXR20413_i (EC 1.3.8.-), encoded by MetaCyc_GHC3_4582_MONOMER.
- CO(2) + crotonoyl-CoA(4-) + a reduced electron-transfer flavoprotein <-> an oxidized electron-transfer flavoprotein + glutaryl-CoA(5-) in the intracellular. MNXR20414_i (EC 1.3.8.6), encoded by MetaCyc_GHC3_4582_MONOMER.
- an oxidized electron-transfer flavoprotein + 2-methylbutanoyl-CoA <-> a reduced electron-transfer flavoprotein + 2-methylbut-2-enoyl-CoA in the intracellular. MNXR36760_i (EC 1.3.8.5), no gene assigned.
- H2O + 2-methylbut-2-enoyl-CoA <-> 2-methyl-3-hydroxybutyryl-CoA in the intracellular. MNXR64201_i (EC 4.2.1.17), encoded by MetaCyc_GHC3_5688_MONOMER or MetaCyc_GHC3_6142_MONOMER or MetaCyc_GHC3_6269_MONOMER.
- H(+) + NADH(2-) + 2-methylacetoacetyl-CoA(4-) <-> 2-methyl-3-hydroxybutyryl-CoA + NAD(+) in the intracellular. MNXR61443_i (EC 1.1.1.178), no gene assigned.
- 3 H(+) + 2 NADH(2-) + L-histidine zwitterion <-> L-histidinol(1+) + H2O + 2 NAD(+) in the intracellular. L-Histidinol:NAD+ oxidoreductase (EC 1.1.1.23), encoded by Niako_4493 or MetaCyc_GHC3_4531_MONOMER.
- NAD(+) <-> cyclic ADP-ribose: C15H20N5O13P2 + nicotinamide in the intracellular. RXN-13872, no gene assigned.
- cyclic ADP-ribose: C15H20N5O13P2 + H2O <-> ADP-D-ribose + H(+) in the intracellular. RXN-13873, no gene assigned.
- H(+) + NADH(2-) + 3-dehydrocholate <-> cholate + NAD(+) in the intracellular. MNXR21502_i (EC 1.1.1.-), no gene assigned.
- H(+) + 3alpha,7alpha-dihydroxy-12-oxo-5beta-cholanate + NADPH <-> cholate + NADP(+) in the intracellular. 3alpha,7alpha,12alpha-trihydroxy-5beta-cholanate:NADP+ 12-oxidoreductase (EC 1.1.1.176), no gene assigned.
- H(+) + NADH(2-) + 3alpha,12alpha-dihydroxy-7-oxo-5beta-cholanate <-> cholate + NAD(+) in the intracellular. 3alpha,7alpha,12alpha-Trihydroxy-5beta-cholanate:NAD+ 7-oxidoreductase (EC 1.1.1.159), encoded by MetaCyc_GHC3_4312_MONOMER.
- 2 H(+) + NADH(2-) + sirohydrochlorin <-> H(+) + precorrin-2(7-) + NAD(+) in the intracellular. MNXR61936_i (EC 1.3.1.76), encoded by MetaCyc_GHC3_7062_MONOMER.
- S-adenosyl-L-homocysteine + precorrin-2(7-) <-> S-adenosyl-L-methionine + precorrin-1(8-) in the intracellular. MNXR6043_i (EC 2.1.1.107), encoded by MetaCyc_GHC3_7059_MONOMER.
- H(+) + S-adenosyl-L-homocysteine + precorrin-1(8-) <-> S-adenosyl-L-methionine + uroporphyrinogen III(8-) in the intracellular. S-adenosyl-L-methionine:uroporphyrinogen-III C-methyltransferase (EC 2.1.1.107), encoded by MetaCyc_GHC3_7062_MONOMER.
- H(+) + S-adenosyl-L-homocysteine + 5'-deoxyadenosine + L-methionine zwitterion + an unsulfurated sulfur acceptor + 2-methylthio-N-6-isopentyl adenosine-37 tRNA <-> 2 S-adenosyl-L-methionine + N-6-isopentyl adenosine-37 tRNA + S-sulfanyl-[acceptor] in the intracellular. MNXR49860_i (EC 2.8.1.-), encoded by MetaCyc_GHC3_1209_MONOMER.
- H(+) + biotin + 2 5'-deoxyadenosine + 2 L-methionine zwitterion + an unsulfurated sulfur acceptor <-> dethiobiotin(1-) + 2 S-adenosyl-L-methionine + S-sulfanyl-[acceptor] in the intracellular. MNXR49040_i (EC 2.8.1.6), encoded by MetaCyc_GHC3_3718_MONOMER.
- an L-cysteine desulfurase + S-sulfanyl-[acceptor] <-> an [L-cysteine desulfurase]-S-sulfanyl-L-cysteine + a sulfur acceptor in the intracellular. MNXR49618_i, encoded by MetaCyc_GHC3_1708_MONOMER or MetaCyc_GHC3_4223_MONOMER or MetaCyc_GHC3_4479_MONOMER.
- L-cysteine zwitterion + an L-cysteine desulfurase <-> L-alanine zwitterion + an [L-cysteine desulfurase]-S-sulfanyl-L-cysteine in the intracellular. MNXR24160_i (EC 2.8.1.7), encoded by MetaCyc_GHC3_1708_MONOMER or MetaCyc_GHC3_4223_MONOMER or MetaCyc_GHC3_4479_MONOMER or MetaCyc_GHC3_5697_MONOMER.
- a carboxy-adenylated small subunit of molybdopterin synthase + an [L-cysteine desulfurase]-S-sulfanyl-L-cysteine <-> a thiocarboxylated small subunit of molybdopterin synthase + AMP + an L-cysteine desulfurase in the intracellular. MNXR22178_i (EC 2.8.1.11), no gene assigned.
- 2 a small subunit of molybdopterin synthase + molybdopterin(3-) <-> 2 a thiocarboxylated small subunit of molybdopterin synthase + precursor Z + H2O in the intracellular. MNXR63500_i (EC 2.8.1.12), encoded by MetaCyc_GHC3_561_MONOMER or MetaCyc_GHC3_3476_MONOMER.
- diphosphate(3-) + precursor Z <-> GTP in the intracellular. MNXR9544_i (EC 4.1.99.18), encoded by MetaCyc_GHC3_558_MONOMER.
- AMP + an L-cysteine desulfurase + a thiocarboxy-adenylated-[ThiS-Protein] <-> an [L-cysteine desulfurase]-S-sulfanyl-L-cysteine + a carboxy-adenylated-[ThiS sulfur-carrier protein] in the intracellular. MNXR22265_i, no gene assigned.
- diphosphate(3-) + a carboxy-adenylated-[ThiS sulfur-carrier protein] <-> a ThiS sulfur-carrier protein + ATP in the intracellular. MNXR24017_i (EC 2.7.7.73), no gene assigned.
- 2-iminoacetate + 1-deoxy-D-xylulose 5-phosphate(2-) + a thiocarboxy-adenylated-[ThiS-Protein] <-> a ThiS sulfur-carrier protein + 2 H2O + (R,Z)- 2-(2-carboxy-4-methylthiazol-5(2H)-ylidene)ethyl phosphate in the intracellular. MNXR24802_i (EC 2.8.1.10), no gene assigned.
- 2 H(+) + 2-Methyl-4-amino-5-hydroxymethylpyrimidine diphosphate + (R,Z)- 2-(2-carboxy-4-methylthiazol-5(2H)-ylidene)ethyl phosphate <-> diphosphate(3-) + CO(2) + thiamine(1+) monophosphate(2-) in the intracellular. MNXR62641_i (EC 2.5.1.3), encoded by MetaCyc_GHC3_3609_MONOMER.
- CO(2) + succinate(2-) + 2-hydroxyphytanoyl-CoA(4-) <-> 2-oxoglutarate + dioxygen + phytanoyl-CoA(4-) in the intracellular. phytanoyl-CoA, 2-oxoglutarate:oxygen oxidoreductase (2-hydroxylating) (EC 1.14.11.18), encoded by MetaCyc_GHC3_2209_MONOMER.
- CO(2) + succinate(2-) + a 2-hydroxy-3-methyl-branched 2,3,4-saturated fatty acyl-CoA <-> 2-oxoglutarate + dioxygen + a 3-methyl-branched 2,3,4-saturated fatty acyl-CoA in the intracellular. MNXR64142_i (EC 1.14.11.-), encoded by MetaCyc_GHC3_2209_MONOMER.
- diphosphate(3-) + AMP + a 3-methyl-branched 2,3,4-saturated fatty acyl-CoA <-> CoA + ATP + a 3-methyl-branched 2,3,4-saturated fatty acid in the intracellular. MNXR64141_i (EC 6.2.1.-), encoded by MetaCyc_GHC3_5876_MONOMER.
- CO(2) + succinate(2-) + a [procollagen] trans 4-hyroxy-L-proline <-> 2-oxoglutarate + dioxygen + procollagen L-proline in the intracellular. MNXR36702_i (EC 1.14.11.2), encoded by MetaCyc_GHC3_4251_MONOMER.
- CO(2) + 2 reduced ferredoxin + succinyl-CoA <-> CoA + 2 oxidized ferredoxin + 2-oxoglutarate in the intracellular. MNXR61480_i (EC 1.2.7.3), encoded by MetaCyc_GHC3_6584_MONOMER.
- D-threo-isocitrate(3-) + NADP(+) <-> CO(2) + 2-oxoglutarate + NADPH in the intracellular. MNXR3069_i (EC 1.1.1.42), encoded by MetaCyc_GHC3_4408_MONOMER or MetaCyc_GHC3_6946_MONOMER.
- D-threo-isocitrate(3-) + NAD(+) <-> NADH(2-) + CO(2) + 2-oxoglutarate in the intracellular. MNXR3068_i (EC 1.1.1.286, 1.1.1.41), encoded by MetaCyc_GHC3_4408_MONOMER or MetaCyc_GHC3_6946_MONOMER.
- 2 H(+) + 2-oxoglutarate + dioxygen <-> 3 CO(2) + H2O + ethene in the intracellular. 2-oxoglutarate:oxygen oxidoreductase (decarboxylating, ethylene-forming) (EC 1.13.12.19), no gene assigned.
- glycine + a [glycine-cleavage complex H protein] N6-lipoyl-L-lysine <-> a [glycine-cleavage complex H protein] N6-aminomethyldihydrolipoyl-L-lysine + CO(2) in the intracellular. MNXR20389_i (EC 1.4.4.2), encoded by MetaCyc_GHC3_946_MONOMER.
- a [glycine-cleavage complex H protein] N6-aminomethyldihydrolipoyl-L-lysine + (6S)-5,6,7,8-tetrahydrofolate <-> a [glycine-cleavage complex H protein] N6-dihydrolipoyl-L-lysine + NH4(+) + (6R)-5,10-methylenetetrahydrofolate in the intracellular. MNXR20390_i (EC 2.1.2.10), encoded by MetaCyc_GHC3_6498_MONOMER.
- H(+) + NADH(2-) + a [glycine-cleavage complex H protein] N6-lipoyl-L-lysine <-> a [glycine-cleavage complex H protein] N6-dihydrolipoyl-L-lysine + NAD(+) in the intracellular. MNXR23378_i (EC 1.8.1.4), encoded by MetaCyc_GHC3_4423_MONOMER.
- H2O + octanal + NAD(+) <-> 2 H(+) + NADH(2-) + octanoate in the intracellular. MNXR20704_i (EC 1.2.1.3), encoded by MetaCyc_GHC3_2599_MONOMER or MetaCyc_GHC3_6682_MONOMER.
- NADH(2-) + H2O <-> (6R)-6beta-hydroxy-1,4,5,6-tetrahydronicotinamide adenine dinucleotide in the intracellular. MNXR22349_i, no gene assigned.
- NADH(2-) + H2O <-> (6S)-6beta-hydroxy-1,4,5,6-tetrahydronicotinamide adenine dinucleotide in the intracellular. MNXR22348_i, no gene assigned.
- 5,6,7,8-tetrahydrobiopterin + NAD(+) <-> H(+) + NADH(2-) + 7,8-dihydrobiopterin in the intracellular. MNXR37719_i (EC 1.5.1.-), no gene assigned.
- 4a-hydroxytetrahydrobiopterin <-> H2O + 7,8-dihydrobiopterin in the intracellular. MNXR37718_i (EC 4.2.1.96), encoded by MetaCyc_GHC3_6502_MONOMER.
- H(+) + 2 a reduced [2Fe-2S] ferredoxin + NAD(+) <-> NADH(2-) + 2 an oxidized [2Fe-2S] ferredoxin in the intracellular. MNXR20352_i (EC 1.18.1.3), encoded by MetaCyc_GHC3_5706_MONOMER.
- H(+) + a reduced 2[4Fe-4s] ferredoxin + NAD(+) <-> NADH(2-) + an oxidized 2[4Fe-4s] ferredoxin in the intracellular. MNXR22092_i (EC 1.18.1.3), encoded by MetaCyc_GHC3_5706_MONOMER.
- NADH(2-) + 3-ammonio-2-oxopropyl phosphate(1-) + CO(2) <-> 4-(phosphonooxy)-L-threonine + NAD(+) in the intracellular. 4-(phosphonooxy)threonine:NAD oxidoreductase (EC 1.1.1.262), encoded by MetaCyc_GHC3_3633_MONOMER or MetaCyc_GHC3_7003_MONOMER.
- H(+) + NADH(2-) + 3-methoxy-4-hydroxyphenylglycolaldehyde <-> 3-methoxy-4-hydroxyphenylglycol + NAD(+) in the intracellular. MNXR21100_i (EC 1.1.1.1), encoded by MetaCyc_GHC3_97_MONOMER or MetaCyc_GHC3_1342_MONOMER or MetaCyc_GHC3_1472_MONOMER or MetaCyc_GHC3_2482_MONOMER or MetaCyc_GHC3_3635_MONOMER or MetaCyc_GHC3_3695_MONOMER.
- H(+) + NADH(2-) + 3-methylthiopropanal <-> 3-methylthiopropanol + NAD(+) in the intracellular. MNXR22914_i (EC 1.1.1.1), encoded by MetaCyc_GHC3_97_MONOMER or MetaCyc_GHC3_1342_MONOMER or MetaCyc_GHC3_1472_MONOMER or MetaCyc_GHC3_2482_MONOMER or MetaCyc_GHC3_3635_MONOMER or MetaCyc_GHC3_3695_MONOMER.
- H(+) + NADH(2-) + ketone <-> a secondary alcohol + NAD(+) in the intracellular. Secondary_alcohol:NAD+ oxidoreductase (EC 1.1.1.1, 1.1.1.-), encoded by MetaCyc_GHC3_97_MONOMER or MetaCyc_GHC3_1342_MONOMER or MetaCyc_GHC3_1472_MONOMER or MetaCyc_GHC3_2316_MONOMER or MetaCyc_GHC3_2482_MONOMER or MetaCyc_GHC3_3635_MONOMER or MetaCyc_GHC3_3695_MONOMER.
- 4 H(+) + NADH(2-) + 3-oxocholest-4-en-26-oate <-> 3-oxocholest-4-en-26-al + H2O + NAD(+) in the intracellular. MNXR62693_i (EC 1.2.1.-), no gene assigned.
- H(+) + NADH(2-) + dioxygen + 3-oxocholest-4-en-26-ol <-> 3-oxocholest-4-en-26-al + 2 H2O + NAD(+) in the intracellular. MNXR62694_i (EC 1.1.1.-), no gene assigned.
- phytol + NAD(+) <-> phytenal: C20H38O + NADH(2-) + H(+) in the intracellular. RXN66-478, encoded by MetaCyc_GHC3_97_MONOMER or MetaCyc_GHC3_1342_MONOMER or MetaCyc_GHC3_1472_MONOMER or MetaCyc_GHC3_2482_MONOMER or MetaCyc_GHC3_3635_MONOMER or MetaCyc_GHC3_3695_MONOMER.
- H(+) + NADH(2-) + 3-dehydro-2-deoxy-D-gluconate <-> 2-deoxy-D-gluconate + NAD(+) in the intracellular. R04049 (EC 1.1.1.125), encoded by MetaCyc_GHC3_732_MONOMER.
- H(+) + NADH(2-) + 3-methylbutanal <-> isoamylol + NAD(+) in the intracellular. 3-Methylbutanol:NAD(P) oxidoreductase (EC 1.1.1.1, 1.1.1.265), encoded by MetaCyc_GHC3_97_MONOMER or MetaCyc_GHC3_1342_MONOMER or MetaCyc_GHC3_1472_MONOMER or MetaCyc_GHC3_2482_MONOMER or MetaCyc_GHC3_3635_MONOMER or MetaCyc_GHC3_3695_MONOMER.
- H(+) + NADH(2-) + 3-indoleglycolaldehyde <-> NAD(+) + indole-3-glycol in the intracellular. MNXR22689_i (EC 1.1.1.1), encoded by MetaCyc_GHC3_97_MONOMER or MetaCyc_GHC3_1342_MONOMER or MetaCyc_GHC3_1472_MONOMER or MetaCyc_GHC3_2482_MONOMER or MetaCyc_GHC3_3635_MONOMER or MetaCyc_GHC3_3695_MONOMER.
- H(+) + NADH(2-) + isobutyraldehyde <-> isobutanol + NAD(+) in the intracellular. MNXR22890_i (EC 1.1.1.1), encoded by MetaCyc_GHC3_97_MONOMER or MetaCyc_GHC3_1342_MONOMER or MetaCyc_GHC3_1472_MONOMER or MetaCyc_GHC3_2482_MONOMER or MetaCyc_GHC3_3635_MONOMER or MetaCyc_GHC3_3695_MONOMER.
- H(+) + NADH(2-) + 2-methylbutanal <-> 2-methylbutan-1-ol + NAD(+) in the intracellular. MNXR22908_i (EC 1.1.1.1), encoded by MetaCyc_GHC3_97_MONOMER or MetaCyc_GHC3_1342_MONOMER or MetaCyc_GHC3_1472_MONOMER or MetaCyc_GHC3_2482_MONOMER or MetaCyc_GHC3_3635_MONOMER or MetaCyc_GHC3_3695_MONOMER.
- 2 H(+) + NADH(2-) + 3-oxo-24-ethyl-cholest-4-en-26-oate <-> 3-oxo-24-ethyl-26-al-cholest-4-ene + H2O + NAD(+) in the intracellular. MNXR22364_i (EC 1.2.1.-), no gene assigned.
- H(+) + NADH(2-) + 3-oxo-24-ethyl-26-al-cholest-4-ene <-> 3-oxo-24-ethyl-26-hydroxy-cholest-4-ene + NAD(+) in the intracellular. MNXR22365_i (EC 1.1.1.-), no gene assigned.
- H(+) + NADH(2-) + 3-oxo-24-ethyl-cholest-4-ene + dioxygen <-> 3-oxo-24-ethyl-26-hydroxy-cholest-4-ene + H2O + NAD(+) in the intracellular. MNXR22366_i (EC 1.14.13.-), no gene assigned.
- H(+) + NADH(2-) + (5-hydroxyindol-3-yl)acetaldehyde <-> NAD(+) + 5-hydroxytryptophol in the intracellular. MNXR21032_i (EC 1.1.1.1), encoded by MetaCyc_GHC3_97_MONOMER or MetaCyc_GHC3_1342_MONOMER or MetaCyc_GHC3_1472_MONOMER or MetaCyc_GHC3_2482_MONOMER or MetaCyc_GHC3_3635_MONOMER or MetaCyc_GHC3_3695_MONOMER.
- H(+) + NADH(2-) + an aromatic aldehyde <-> phenol + NAD(+) in the intracellular. MNXR61882_i (EC 1.1.1.90), encoded by MetaCyc_GHC3_704_MONOMER.
- H(+) + phenol + sulfate <-> aryl sulfate + H2O in the intracellular. aryl-sulfate sulfohydrolase (EC 3.1.6.1), encoded by MetaCyc_GHC3_534_MONOMER or MetaCyc_GHC3_762_MONOMER or MetaCyc_GHC3_1397_MONOMER or MetaCyc_GHC3_3780_MONOMER or MetaCyc_GHC3_3781_MONOMER or MetaCyc_GHC3_3794_MONOMER or MetaCyc_GHC3_3890_MONOMER or MetaCyc_GHC3_4482_MONOMER or MetaCyc_GHC3_6648_MONOMER.
- H(+) + NADH(2-) + 3-chlorobenzaldehyde <-> NAD(+) + 3-chlorobenzyl alcohol in the intracellular. MNXR10135_i (EC 1.1.1.90), encoded by MetaCyc_GHC3_704_MONOMER.
- H(+) + NADH(2-) + 17alpha-hydroxypregn-5-ene-3,20-dione <-> 17alpha-hydroxypregnenolone + NAD(+) in the intracellular. MNXR11285_i (EC 1.1.1.145), encoded by MetaCyc_GHC3_622_MONOMER.
- H(+) + NADH(2-) + 3-oxo-24-ethyl-cholest-5-ene <-> sitosterol + NAD(+) in the intracellular. MNXR22367_i (EC 1.1.1.145), encoded by MetaCyc_GHC3_622_MONOMER.
- H(+) + NADH(2-) + cholest-5-en-3-one <-> cholesterol + NAD(+) in the intracellular. MNXR22309_i (EC 1.1.1.145), encoded by MetaCyc_GHC3_622_MONOMER.
- H(+) + NADH(2-) + a 3-oxo-δ5-steroid <-> a 3β-hydroxy-δ5-steroid + NAD(+) in the intracellular. MNXR19173_i (EC 1.1.1.145), encoded by MetaCyc_GHC3_622_MONOMER.
- H(+) + NADH(2-) + pregn-5-ene-3,20-dione <-> pregnenolone + NAD(+) in the intracellular. MNXR24684_i (EC 1.1.1.145), encoded by MetaCyc_GHC3_622_MONOMER.
- H(+) + NADH(2-) + FMNH2 + dioxygen <-> 5,6-dimethylbenzimidazole + D-erythrose 4-phosphate(2-) + unknown + NAD(+) in the intracellular. MNXR23444_i (EC 1.14.99.40), encoded by MetaCyc_GHC3_871_MONOMER.
- inosine + chorismate(2-) + unknown <-> futalosine in the intracellular. MNXR20946_i, encoded by MetaCyc_GHC3_3056_MONOMER.
- cyclic dehypoxanthinylfutalosinate <-> unknown + 1,4-dihydroxy-6-naphthoate in the intracellular. MNXR20947_i, encoded by MetaCyc_GHC3_5128_MONOMER.
- H(+) + 1,4-dihydroxy-6-naphthoate + all-trans-Octaprenyl diphosphate <-> diphosphate(3-) + CO(2) + 2-demethylmenaquinol-8 in the intracellular. MNXR62185_i (EC 2.5.1.-), no gene assigned.
- H(+) + S-adenosyl-L-homocysteine + menaquinol-8 <-> S-adenosyl-L-methionine + 2-demethylmenaquinol-8 in the intracellular. MNXR710_i (EC 2.1.1.163), encoded by MetaCyc_GHC3_5601_MONOMER.
- 2 S-adenosyl-L-methionine + adenine2503 in 23S rRNA <-> 2-methyladenine2503 in 23S rRNA + S-adenosyl-L-homocysteine + 5'-deoxyadenosine + L-methionine zwitterion in the intracellular. MNXR21575_i (EC 2.1.1.192), encoded by MetaCyc_GHC3_7126_MONOMER.
- H(+) + S-adenosyl-L-homocysteine + N1-methylguanine37 in tRNA <-> guanine37 in tRNA + S-adenosyl-L-methionine in the intracellular. MNXR57540_i (EC 2.1.1.228), encoded by MetaCyc_GHC3_7105_MONOMER.
- 2 5'-deoxyadenosine + 2 L-methionine zwitterion + a [lipoyl-carrier protein] N6-lipoyl-L-lysine <-> 2 S-adenosyl-L-methionine + a [lipoyl-carrier protein] N6-octanoyl-L-lysine + 2 hydrogen sulfide in the intracellular. MNXR63990_i (EC 2.8.1.8), encoded by MetaCyc_GHC3_2176_MONOMER.
- a [glycine-cleavage complex H protein] N6-octanoyl-L-lysine + lipoylprotein <-> a [lipoyl-carrier protein] N6-octanoyl-L-lysine + glycine cleavage system lipoyl carrier in the intracellular. MNXR62756_i (EC 2.3.1.-), no gene assigned.
- an octanoyl-[acp] + lipoylprotein <-> a [lipoyl-carrier protein] N6-octanoyl-L-lysine + holo-[acyl-carrier protein] in the intracellular. MNXR63989_i (EC 2.3.1.181), no gene assigned.
- ATP + octanoate + lipoylprotein <-> diphosphate(3-) + AMP + a [lipoyl-carrier protein] N6-octanoyl-L-lysine in the intracellular. MNXR63877_i, no gene assigned.
- 2'-deoxyribonucleoside triphosphate + DNA <-> diphosphate(3-) + DNA in the intracellular. Deoxynucleoside triphosphate:DNA deoxynucleotidyltransferase (EC 2.7.7.31, 2.7.7.49, 2.7.7.7), encoded by MetaCyc_GHC3_910_MONOMER or MetaCyc_GHC3_1039_MONOMER or MetaCyc_GHC3_1413_MONOMER or MetaCyc_GHC3_3028_MONOMER or MetaCyc_GHC3_3222_MONOMER or MetaCyc_GHC3_4645_MONOMER or MetaCyc_GHC3_4646_MONOMER or MetaCyc_GHC3_5458_MONOMER or MetaCyc_GHC3_5580_MONOMER or MetaCyc_GHC3_6355_MONOMER or MetaCyc_GHC3_6425_MONOMER or MetaCyc_GHC3_6794_MONOMER or MetaCyc_GHC3_7118_MONOMER or MetaCyc_GHC3_6100_MONOMER or MetaCyc_GHC3_6101_MONOMER or MetaCyc_GHC3_6127_MONOMER.
- DNA <-> a nucleoside monophosphate in the intracellular. MNXR37948_i (EC 3.1.11.-), encoded by MetaCyc_GHC3_1413_MONOMER or MetaCyc_GHC3_3222_MONOMER or MetaCyc_GHC3_4645_MONOMER or MetaCyc_GHC3_7118_MONOMER.
- a tRNA precursor with a 5' extension and a short 3' extension <-> a tRNA precursor with a 5' extension + a nucleoside monophosphate in the intracellular. MNXR38001_i (EC 3.1.13.5), no gene assigned.
- ribonucleoside diphosphate + a tRNA precursor with a 5' extension <-> a tRNA precursor with a 5' extension and a short 3' extension + phosphate in the intracellular. MNXR37999_i (EC 2.7.7.56), no gene assigned.
- a tRNA precursor with a 5' extension and a short 3' extension <-> a single-stranded RNA + a tRNA precursor with a short 3' extension in the intracellular. MNXR19665_i (EC 3.1.26.5), encoded by MetaCyc_GHC3_4966_MONOMER or MetaCyc_GHC3_6669_MONOMER.
- RNase III mRNA processing substrate <-> RNase III processing product mRNA + 2 a single-stranded RNA in the intracellular. MNXR19663_i (EC 3.1.26.3), encoded by MetaCyc_GHC3_4966_MONOMER or MetaCyc_GHC3_5701_MONOMER.
- RNase E mRNA processing substrate <-> RNase E processing product mRNA + a single-stranded RNA in the intracellular. MNXR24321_i (EC 3.1.26.12), encoded by MetaCyc_GHC3_4966_MONOMER.
- RNase E degradation substrate mRNA <-> a single-stranded RNA in the intracellular. MNXR19661_i (EC 3.1.26.12), encoded by MetaCyc_GHC3_4966_MONOMER.
- 5S rRNA + 2 a single-stranded RNA <-> 9S rRNA in the intracellular. MNXR24322_i (EC 3.1.26.12), encoded by MetaCyc_GHC3_4966_MONOMER.
- a tRNA precursor with a 5' extension <-> a single-stranded RNA + an uncharged tRNA in the intracellular. MNXR24308_i (EC 3.1.26.5), encoded by MetaCyc_GHC3_4966_MONOMER.
- RNase G degradation substrate mRNA <-> 2 a single-stranded RNA in the intracellular. MNXR24323_i (EC 3.1.26.12), encoded by MetaCyc_GHC3_4966_MONOMER.
- a tRNA precursor with a short 3' extension <-> an uncharged tRNA + a nucleoside monophosphate in the intracellular. MNXR38002_i (EC 3.1.13.5), no gene assigned.
- ribonucleoside diphosphate + an uncharged tRNA <-> a tRNA precursor with a short 3' extension + phosphate in the intracellular. MNXR38000_i (EC 2.7.7.56), no gene assigned.
- a tRNA precursor with a 5' extension and a long 3' trailer <-> a tRNA precursor with a 5' extension + a nucleoside monophosphate in the intracellular. MNXR37944_i (EC 3.1.13.1), encoded by MetaCyc_GHC3_4966_MONOMER.
- RNase R degradation substrate RNA: + H2O <-> a nucleoside monophosphate + a diribonucleotide: in the intracellular. RXN0-7023, encoded by MetaCyc_GHC3_927_MONOMER.
- H2O + oligonucleotide <-> a nucleoside monophosphate + oligonucleotide in the intracellular. MNXR61670_i (EC 3.1.4.1), encoded by MetaCyc_GHC3_3979_MONOMER.
- H2O + ribonucleoside triphosphate <-> H(+) + diphosphate(3-) + a nucleoside monophosphate in the intracellular. MNXR36946_i (EC 3.6.1.19), encoded by MetaCyc_GHC3_5710_MONOMER.
- a tRNA precursor with a 5' extension and a long 3' trailer <-> a tRNA precursor with a 5' extension and a short 3' extension + a nucleoside monophosphate in the intracellular. MNXR37998_i (EC 3.1.13.1), encoded by MetaCyc_GHC3_4966_MONOMER.
- a polycistronic tRNA precursor <-> a tRNA precursor with a 5' extension and a short 3' extension + a polycistronic tRNA precursor in the intracellular. MNXR24313_i (EC 3.1.26.12), encoded by MetaCyc_GHC3_4966_MONOMER.
- a polycistronic tRNA precursor <-> a polycistronic tRNA precursor + a tRNA precursor with a 5' extension and a long 3' trailer in the intracellular. MNXR24306_i (EC 3.1.26.12), encoded by MetaCyc_GHC3_4966_MONOMER.
- a nucleoside monophosphate <-> RNase II degradation substrate mRNA in the intracellular. MNXR36848_i (EC 3.1.13.1), encoded by MetaCyc_GHC3_4966_MONOMER.